One subsystem of GCF_964063385.1_Latilactobacillus_curvatus_J116_protein_gapfilled_noO2_appliedMedium (Shinzen31/content), a genome-scale metabolic model of an organism or community that the file does not name: 6 reactions and 5 genes.
The model file names no subsystems; reactions are grouped by the subsystem or pathway that their identifiers have in BiGG, VMH, KEGG or MetaCyc, so a group may be only a fragment of its pathway.

1. rxn39960_c0
   Starch ⇌ TRHL  (cytosol)

2. alpha,alpha-Trehalose:orthophosphate beta-D-glucosyltransferase, EC 2.4.1.64
   Phosphate + TRHL ⇌ D-Glucose + beta-D-Glucose 1-phosphate  (cytosol)
   Genes: WP_076786375.1

3. Maltose:phosphate 1-beta-D-glucosyltransferase, EC 2.4.1.8
   Maltose + Phosphate ⇌ beta-D-Glucose 1-phosphate + D-Glucose  (cytosol)
   Genes: WP_076786375.1

4. alpha,alpha-Trehalose-6-phosphate phosphoglucohydrolase, EC 3.2.1.122, 3.2.1.93
   Trehalose 6-phosphate + H2O ⇌ D-Glucose + D-glucose-6-phosphate  (cytosol)
   Genes: WP_116843562.1

5. beta-D-Glucose 1-phosphate 1,6-phosphomutase, EC 5.4.2.6
   beta-D-Glucose 1-phosphate ⇌ beta-D-Glucose 6-phosphate  (cytosol)
   Genes: WP_004270092.1

6. cellobiose glucohydrolase, EC 3.2.1.21, 3.2.1.74
   CELB + H2O → 2 D-Glucose  (cytosol)
   Genes: WP_253733141.1 or WP_076786869.1

Genes: WP_076786375.1, WP_253733141.1, WP_076786869.1, WP_116843562.1, WP_004270092.1

Subsystem: Starch and sucrose metabolism